SRR9220387.asm1 (Gibbons-Lab/2021_microbiome_course_data): Transport, Outer Membrane Porin (part 1 of 2)
Organism: an organism or community that the file does not name
286 reactions and 11 genes.
The model file names no subsystems; reactions are grouped by the subsystem or pathway that their identifiers have in BiGG, VMH, KEGG or MetaCyc, so a group may be only a fragment of its pathway.

- (R)-Propane-1,2-diol [extracellular space] <-> (R)-Propane-1,2-diol [periplasm]. (R)-Propane-1,2-diol transport via diffusion (extracellular to periplasm), encoded by k141_147_166 or k141_26_97 or k141_59_9 or k141_97_145.
- (S)-Propane-1,2-diol [extracellular space] <-> (S)-Propane-1,2-diol [periplasm]. (S)-Propane-1,2-diol transport via diffusion (extracellular to periplasm), encoded by k141_147_166 or k141_26_97 or k141_59_9 or k141_97_145.
- 2',3'-Cyclic AMP [extracellular space] <-> 2',3'-Cyclic AMP [periplasm]. 23cAMP transport via diffusion (extracellular to periplasm), encoded by k141_147_166 or k141_26_97 or k141_59_9 or k141_97_145.
- 2',3'-Cyclic CMP [extracellular space] <-> 2',3'-Cyclic CMP [periplasm]. 23cCMP transport via diffusion (extracellular to periplasm), encoded by k141_147_166 or k141_26_97 or k141_59_9 or k141_97_145.
- 2',3'-Cyclic GMP [extracellular space] <-> 2',3'-Cyclic GMP [periplasm]. 23cGMP transport via diffusion (extracellular to periplasm), encoded by k141_147_166 or k141_26_97 or k141_59_9 or k141_97_145.
- 2',3'-Cyclic UMP [extracellular space] <-> 2',3'-Cyclic UMP [periplasm]. 23cUMP transport via diffusion (extracellular to periplasm), encoded by k141_147_166 or k141_26_97 or k141_59_9 or k141_97_145.
- 2,3-diaminopropionate [extracellular space] <-> 2,3-diaminopropionate [periplasm]. 2,3-diaminopropionate transport via diffusion, encoded by k141_147_166 or k141_26_97 or k141_59_9 or k141_97_145.
- Meso-2,6-Diaminoheptanedioate [extracellular space] <-> Meso-2,6-Diaminoheptanedioate [periplasm]. Meso-2,6-Diaminoheptanedioate transport via diffusion (extracellular to periplasm), encoded by k141_147_166 or k141_26_97 or k141_59_9 or k141_97_145.
- D-Glycerate 2-phosphate [extracellular space] <-> D-Glycerate 2-phosphate [periplasm]. D Glycerate 2 phosphate transport via diffusion extracellular to periplasm, encoded by k141_147_166 or k141_26_97 or k141_59_9 or k141_97_145.
- 3,4-Dihydroxyphenylacetaldehyde [extracellular space] <-> 3,4-Dihydroxyphenylacetaldehyde [periplasm]. Dihydroxyphenylacetaldehyde transport via diffusion (extracellular to periplasm), encoded by k141_147_166 or k141_26_97 or k141_59_9 or k141_97_145.
- 3 AMP [extracellular space] <-> 3 AMP [periplasm]. 3AMP transport via diffusion (extracellular to periplasm), encoded by k141_147_166 or k141_26_97 or k141_59_9 or k141_97_145.
- 3 CMP [extracellular space] <-> 3 CMP [periplasm]. 3CMP transport via diffusion (extracellular to periplasm), encoded by k141_147_166 or k141_26_97 or k141_59_9 or k141_97_145.
- Guanosine 3 phosphate [extracellular space] <-> Guanosine 3 phosphate [periplasm]. 3GMP transport via diffusion (extracellular to periplasm), encoded by k141_147_166 or k141_26_97 or k141_59_9 or k141_97_145.
- L-alanine-D-glutamate-meso-2,6-diaminoheptanedioate [extracellular space] <-> L-alanine-D-glutamate-meso-2,6-diaminoheptanedioate [periplasm]. LalaDgluMdap (tripeptide) transport via diffusion (extracellular to periplasm), encoded by k141_147_166 or k141_26_97 or k141_59_9 or k141_97_145.
- 3-Phospho-D-glycerate [extracellular space] <-> 3-Phospho-D-glycerate [periplasm]. 3 Phospho D glycerate transport via diffusion extracellular to periplasm, encoded by k141_147_166 or k141_26_97 or k141_59_9 or k141_97_145.
- 3 UMP [extracellular space] <-> 3 UMP [periplasm]. 3UMP transport via diffusion (extracellular to periplasm), encoded by k141_147_166 or k141_26_97 or k141_59_9 or k141_97_145.
- 3 Hydroxyphenylacetic acid C8H8O3 [extracellular space] <-> 3 Hydroxyphenylacetic acid C8H8O3 [periplasm]. 3 hydroxyphenylacetic acid transport via diffusion extracellular to periplasm, encoded by k141_147_166 or k141_26_97 or k141_59_9 or k141_97_145.
- 4-Hydroxyphenylacetaldehyde [extracellular space] <-> 4-Hydroxyphenylacetaldehyde [periplasm]. 4-hydroxyphenylacetaldehyde transport via diffusion (extracellular to periplasm), encoded by k141_147_166 or k141_26_97 or k141_59_9 or k141_97_145.
- L-alanine-D-glutamate-meso-2,6-diaminoheptanedioate-D-alanine [extracellular space] <-> L-alanine-D-glutamate-meso-2,6-diaminoheptanedioate-D-alanine [periplasm]. LalaDgluMdapDala (pentapeptide) transport via diffusion (extracellular to periplasm), encoded by k141_147_166 or k141_26_97 or k141_59_9 or k141_97_145.
- 4 Hydroxyphenylacetic acid C8H8O3 [extracellular space] <-> 4 Hydroxyphenylacetic acid C8H8O3 [periplasm]. 4 hydroxyphenylacetate transport via diffusion extracellular to periplasm, encoded by k141_147_166 or k141_26_97 or k141_59_9 or k141_97_145.
- 5-Dehydro-D-gluconate [extracellular space] <-> 5-Dehydro-D-gluconate [periplasm]. 5-Dehydro-D-gluconate transport via diffusion (extracellular to periplasm), encoded by k141_147_166 or k141_26_97 or k141_59_9 or k141_97_145.
- 5-Methylthio-D-ribose [extracellular space] <-> 5-Methylthio-D-ribose [periplasm]. 5-Methylthio-D-ribose transport via proton diffusion (extracellular to periplasm), encoded by k141_147_166 or k141_26_97 or k141_59_9 or k141_97_145.
- 4-Aminobutanoate [extracellular space] <-> 4-Aminobutanoate [periplasm]. 4-aminobutyrate transport via diffusion (extracellular to periplasm), encoded by k141_147_166 or k141_26_97 or k141_59_9 or k141_97_145.
- Acetoacetate [extracellular space] <-> Acetoacetate [periplasm]. Acetoacetate transport via diffusion (extracellular to periplasm), encoded by k141_147_166 or k141_26_97 or k141_59_9 or k141_97_145.
- Acetaldehyde [extracellular space] <-> Acetaldehyde [periplasm]. Acetaldehyde transport via diffusion (extracellular to periplasm), encoded by k141_147_166 or k141_26_97 or k141_59_9 or k141_97_145.
- N-Acetyl-D-galactosamine 1-phosphate [extracellular space] <-> N-Acetyl-D-galactosamine 1-phosphate [periplasm]. N-acetyl-D-galactosamine 1-phosphate transport via diffusion (extracellular to periplasm), encoded by k141_147_166 or k141_26_97 or k141_59_9 or k141_97_145.
- N-Acetyl-D-galactosamine [extracellular space] <-> N-Acetyl-D-galactosamine [periplasm]. N-acetyl-D-galactosamine transport via diffusion (extracellular to periplasm), encoded by k141_147_166 or k141_26_97 or k141_59_9 or k141_97_145.
- N-Acetyl-D-glucosamine 1-phosphate [extracellular space] <-> N-Acetyl-D-glucosamine 1-phosphate [periplasm]. N-acetyl-D-glucosamine 1-phosphate transport via diffusion (extracellular to periplasm), encoded by k141_147_166 or k141_26_97 or k141_59_9 or k141_97_145.
- N-Acetyl-D-glucosamine [extracellular space] <-> N-Acetyl-D-glucosamine [periplasm]. N-Acetyl-D-glucosamine transport via diffusion (extracellular to periplasm), encoded by k141_147_166 or k141_26_97 or k141_59_9 or k141_97_145.
- N-Acetyl-D-mannosamine [extracellular space] <-> N-Acetyl-D-mannosamine [periplasm]. N-acetyl-D-mannosamine transport via diffusion (extracellular to periplasm), encoded by k141_147_166 or k141_26_97 or k141_59_9 or k141_97_145.
- N-Acetylmuramate [extracellular space] -> N-Acetylmuramate [periplasm]. N-acetylmuramate transport via diffusion (extracellular to periplasm), encoded by k141_147_166 or k141_26_97 or k141_59_9 or k141_97_145.
- Cis-Aconitate [extracellular space] <-> Cis-Aconitate [periplasm]. Cisaconitat transport via diffusion extracellular to periplasm, encoded by k141_147_166 or k141_26_97 or k141_59_9 or k141_97_145.
- O-Acetyl-L-serine [extracellular space] <-> O-Acetyl-L-serine [periplasm]. O-Acetyl-L-serine transport via diffusion (extracellular to periplasm), encoded by k141_147_166 or k141_26_97 or k141_59_9 or k141_97_145.
- Acetate [extracellular space] <-> Acetate [periplasm]. Acetate transport via diffusion (extracellular to periplasm), encoded by k141_147_166 or k141_26_97 or k141_59_9 or k141_97_145.
- Adenine [extracellular space] <-> Adenine [periplasm]. Adenine transport via diffusion (extracellular to periplasm), encoded by k141_147_166 or k141_26_97 or k141_59_9 or k141_97_145.
- 2-Aminoethylphosphonate [extracellular space] <-> 2-Aminoethylphosphonate [periplasm]. AEP transport via diffusion extracellular to periplasm, encoded by k141_147_166 or k141_26_97 or k141_59_9 or k141_97_145.
- Agmatine [extracellular space] <-> Agmatine [periplasm]. Agmatine transport via diffusion (extracellular to periplasm), encoded by k141_147_166 or k141_26_97 or k141_59_9 or k141_97_145.
- Aminoimidazole-riboside [extracellular space] <-> Aminoimidazole-riboside [periplasm]. Aminoimidazole riboside transport via diffusion extracellular to periplasm, encoded by k141_147_166 or k141_26_97 or k141_59_9 or k141_97_145.
- 2-Oxoglutarate [extracellular space] <-> 2-Oxoglutarate [periplasm]. Alpha-ketoglutarate transport via diffusion (extracellular to periplasm), encoded by k141_147_166 or k141_26_97 or k141_59_9 or k141_97_145.
- D-Alanyl-D-alanine [extracellular space] <-> D-Alanyl-D-alanine [periplasm]. D-alanyl-D-alanine (DalaDala) transport via diffusion (extracellular to periplasm), encoded by k141_147_166 or k141_26_97 or k141_59_9 or k141_97_145.
- L-Alanine [extracellular space] <-> L-Alanine [periplasm]. L-alanine transport via diffusion (extracellular to periplasm), encoded by k141_147_166 or k141_26_97 or k141_59_9 or k141_97_145.
- Allantoin [extracellular space] <-> Allantoin [periplasm]. Allantoin transport via diffusion (extracellular to periplasm), encoded by k141_147_166 or k141_26_97 or k141_59_9 or k141_97_145.
- D-Allose [extracellular space] <-> D-Allose [periplasm]. Allose transport via diffusion (extracellular to periplasm), encoded by k141_147_166 or k141_26_97 or k141_59_9 or k141_97_145.
- AMP [extracellular space] <-> AMP [periplasm]. AMP transport via diffusion (extracellular to periplasm), encoded by k141_147_166 or k141_26_97 or k141_59_9 or k141_97_145.
- N-Acetyl-D-glucosamine(anhydrous)N-Acetylmuramic acid [extracellular space] <-> N-Acetyl-D-glucosamine(anhydrous)N-Acetylmuramic acid [periplasm]. GlcNAc-anhMurNAc transport via diffusion (extracellular to periplasm), encoded by k141_147_166 or k141_26_97 or k141_59_9 or k141_97_145.
- Arbutin [extracellular space] -> Arbutin [periplasm]. Arbutin transport via diffusion (extracellular to periplasm), encoded by k141_147_166 or k141_26_97 or k141_59_9 or k141_97_145.
- L-Arabinose [extracellular space] <-> L-Arabinose [periplasm]. L-arabinose transport via diffusion (extracellular to periplasm), encoded by k141_147_166 or k141_26_97 or k141_59_9 or k141_97_145.
- L-Arginine [extracellular space] <-> L-Arginine [periplasm]. L-arginine transport via diffusion (extracellular to periplasm), encoded by k141_147_166 or k141_26_97 or k141_59_9 or k141_97_145.
- L-Ascorbate [extracellular space] <-> L-Ascorbate [periplasm]. L-ascorbate transport via diffusion (extracellular to periplasm), encoded by k141_147_166 or k141_26_97 or k141_59_9 or k141_97_145.
- L-Asparagine [extracellular space] <-> L-Asparagine [periplasm]. L-asparagine transport via diffusion (extracellular to periplasm), encoded by k141_147_166 or k141_26_97 or k141_59_9 or k141_97_145.
- Arsenite [extracellular space] <-> Arsenite [periplasm]. Arsenite transport via diffusion (extracellular to periplasm), encoded by k141_147_166 or k141_26_97 or k141_59_9 or k141_97_145.
- L-Aspartate [extracellular space] <-> L-Aspartate [periplasm]. L-aspartate transport via diffusion (extracellular to periplasm), encoded by k141_147_166 or k141_26_97 or k141_59_9 or k141_97_145.
- Beta-Alanine [extracellular space] <-> Beta-Alanine [periplasm]. Beta-alanine transport via diffusion (extracellular to periplasm), encoded by k141_147_166 or k141_26_97 or k141_59_9 or k141_97_145.
- Biotin [extracellular space] <-> Biotin [periplasm]. Biotin transport via diffusion (extracellular to periplasm), encoded by k141_147_166 or k141_26_97 or k141_59_9 or k141_97_145.
- Butanesulfonate [extracellular space] <-> Butanesulfonate [periplasm]. Butanesulfonate transport via diffusion (extracellular to periplasm), encoded by k141_147_166 or k141_26_97 or k141_59_9 or k141_97_145.
- Butyrate (n-C4:0) [extracellular space] <-> Butyrate (n-C4:0) [periplasm]. Butyrate transport via diffusion (extracellular to periplasm), encoded by k141_147_166 or k141_26_97 or k141_59_9 or k141_97_145.
- Calcium [extracellular space] <-> Calcium [periplasm]. Calcium (Ca+2) transport via diffusion (extracellular to periplasm) (EC 3.6.3.8), encoded by k141_147_166 or k141_26_97 or k141_59_9 or k141_97_145.
- Cadmium [extracellular space] <-> Cadmium [periplasm]. Cadmium (Cd+2) transport via diffusion (extracellular to periplasm), encoded by k141_147_166 or k141_26_97 or k141_59_9 or k141_97_145.
- Cys Gly [extracellular space] <-> Cys Gly [periplasm]. L-Cysteinylglycine transport via diffusion (extracellular to periplasm), encoded by k141_147_166 or k141_26_97 or k141_59_9 or k141_97_145.
- Choline [extracellular space] <-> Choline [periplasm]. Choline transport via diffusion (extracellular to periplasm), encoded by k141_147_166 or k141_26_97 or k141_59_9 or k141_97_145.
- N,N'-diacetylchitobiose [extracellular space] <-> N,N'-diacetylchitobiose [periplasm]. Chitobiose transport via diffusion (extracellular to periplasm), encoded by k141_147_166 or k141_26_97 or k141_51_104 or k141_59_9 or k141_97_145.
- Citrate [extracellular space] <-> Citrate [periplasm]. Citrate transport via diffusion (extracellular to periplasm), encoded by k141_147_166 or k141_26_97 or k141_59_9 or k141_97_145.
- Cellobiose [extracellular space] <-> Cellobiose [periplasm]. Cellobiose transport transport via diffusion extracellular to periplasm, encoded by k141_147_166 or k141_26_97 or k141_59_9 or k141_97_145.
- Chloride [extracellular space] <-> Chloride [periplasm]. Chloride (Cl-1) transport via diffusion (extracellular to periplasm), encoded by k141_147_166 or k141_26_97 or k141_59_9 or k141_97_145.
- CMP [extracellular space] <-> CMP [periplasm]. CMP transport via diffusion (extracellular to periplasm), encoded by k141_147_166 or k141_26_97 or k141_59_9 or k141_97_145.
- Chloramphenicol [extracellular space] <-> Chloramphenicol [periplasm]. Chloramphenicol transport via diffusion (extracellular to periplasm), encoded by k141_147_166 or k141_26_97 or k141_59_9 or k141_97_145.
- CO2 [extracellular space] <-> CO2 [periplasm]. CO2 transport via diffusion (extracellular to periplasm), encoded by k141_147_166 or k141_26_97 or k141_59_9 or k141_97_145 (can also be spontaneous).
- Co2+ [extracellular space] <-> Co2+ [periplasm]. Cobalt (Co+2) transport via diffusion (extracellular to periplasm), encoded by k141_147_166 or k141_26_97 or k141_59_9 or k141_97_145.
- L-Carnitine [extracellular space] <-> L-Carnitine [periplasm]. L-carnitine transport via diffusion (extracellular to periplasm), encoded by k141_147_166 or k141_26_97 or k141_59_9 or k141_97_145.
- Cytosine [extracellular space] <-> Cytosine [periplasm]. Cytosine transport via diffusion (extracellular to periplasm), encoded by k141_147_166 or k141_26_97 or k141_59_9 or k141_97_145.
- Copper [extracellular space] <-> Copper [periplasm]. Copper (Cu+2) transport via diffusion (extracellular to periplasm), encoded by k141_147_166 or k141_26_97 or k141_59_9 or k141_97_145.
- Cu+ [extracellular space] <-> Cu+ [periplasm]. Copper (Cu+1) transport via diffusion (extracellular to periplasm), encoded by k141_147_166 or k141_26_97 or k141_59_9 or k141_97_145.
- Hydrogen cyanide [extracellular space] <-> Hydrogen cyanide [periplasm]. Cyanide transport via diffusion (extracellular to periplasm), encoded by k141_147_166 or k141_26_97 or k141_59_9 or k141_97_145.
- Cyanate [extracellular space] <-> Cyanate [periplasm]. Cyanate transport via diffusion (extracellular to periplasm), encoded by k141_147_166 or k141_26_97 or k141_59_9 or k141_97_145.
- D-Cysteine [extracellular space] <-> D-Cysteine [periplasm]. D-cysteine transport via diffusion (extracellular to periplasm), encoded by k141_147_166 or k141_26_97 or k141_59_9 or k141_97_145.
- L-Cysteine [extracellular space] <-> L-Cysteine [periplasm]. L-cysteine transport via diffusion (extracellular to periplasm), encoded by k141_147_166 or k141_26_97 or k141_59_9 or k141_97_145.
- Cytidine [extracellular space] <-> Cytidine [periplasm]. Cytidine transport via diffusion (extracellular to periplasm), encoded by k141_147_166 or k141_26_97 or k141_59_9 or k141_97_145.
- D-Alanine [extracellular space] <-> D-Alanine [periplasm]. D-Alanine transport via diffusion (extracellular to periplasm), encoded by k141_147_166 or k141_26_97 or k141_59_9 or k141_97_145.
- DAMP [extracellular space] <-> DAMP [periplasm]. DAMP transport via diffusion (extracellular to periplasm), encoded by k141_147_166 or k141_26_97 or k141_59_9 or k141_97_145.
- 1,5-Diaminopentane [extracellular space] <-> 1,5-Diaminopentane [periplasm]. 1,5-Diaminopentane transport via diffusion (extracellular to periplasm), encoded by k141_147_166 or k141_26_97 or k141_59_9 or k141_97_145.
- D Arabinose [extracellular space] <-> D Arabinose [periplasm]. D-arabinose transport via diffusion (extracellular to periplasm), encoded by k141_147_166 or k141_26_97 or k141_59_9 or k141_97_145.
- Decanoate (n-C10:0) [extracellular space] <-> Decanoate (n-C10:0) [periplasm]. Decanoate transport via diffusion (extracellular to periplasm), encoded by k141_147_166 or k141_26_97 or k141_59_9 or k141_97_145.
- DCMP [extracellular space] <-> DCMP [periplasm]. DCMP transport via diffusion (extracellular to periplasm), encoded by k141_147_166 or k141_26_97 or k141_59_9 or k141_97_145.
- 2-Dehydro-3-deoxy-D-gluconate [extracellular space] <-> 2-Dehydro-3-deoxy-D-gluconate [periplasm]. 2-dehydro-3-deoxy-D-gluconate transport via diffusion (extracellular to periplasm), encoded by k141_147_166 or k141_26_97 or k141_59_9 or k141_97_145.
- DGMP [extracellular space] <-> DGMP [periplasm]. DGMP transport via diffusion (extracellular to periplasm), encoded by k141_147_166 or k141_26_97 or k141_59_9 or k141_97_145.
- Deoxyguanosine [extracellular space] <-> Deoxyguanosine [periplasm]. Deoxyguanosine transport via diffusion (extracellular to periplasm), encoded by k141_147_166 or k141_26_97 or k141_59_9 or k141_97_145.
- Dihydroxyacetone [extracellular space] <-> Dihydroxyacetone [periplasm]. Dihydroxyacetone transport via diffusion (extracellular to periplasm), encoded by k141_147_166 or k141_26_97 or k141_59_9 or k141_97_145.
- DIMP C10H12N4O7P [extracellular space] <-> DIMP C10H12N4O7P [periplasm]. DIMP transport via diffusion (extracellular to periplasm), encoded by k141_147_166 or k141_26_97 or k141_59_9 or k141_97_145.
- Deoxyinosine [extracellular space] <-> Deoxyinosine [periplasm]. Deoxyinosine transport via diffusion (extracellular to periplasm), encoded by k141_147_166 or k141_26_97 or k141_59_9 or k141_97_145.
- Dimethyl sulfoxide [extracellular space] <-> Dimethyl sulfoxide [periplasm]. Dimethyl sulfoxide transport via diffusion (extracellular to periplasm), encoded by k141_147_166 or k141_26_97 or k141_59_9 or k141_97_145.
- Dimethyl sulfide [extracellular space] <-> Dimethyl sulfide [periplasm]. Dimethyl sulfide transport via diffusion (extracellular to periplasm), encoded by k141_147_166 or k141_26_97 or k141_59_9 or k141_97_145.
- Dopamine [extracellular space] <-> Dopamine [periplasm]. Dopamine transport via diffusion (extracellular to periplasm), encoded by k141_147_166 or k141_26_97 or k141_59_9 or k141_97_145.
- Doxorubicin [extracellular space] <-> Doxorubicin [periplasm]. Doxorubicin transport via diffusion (extracellular to periplasm), encoded by k141_147_166 or k141_26_97 or k141_59_9 or k141_97_145.
- Deoxyribose [extracellular space] <-> Deoxyribose [periplasm]. Deoxyribose transport via diffusion extracellular to periplasm, encoded by k141_147_166 or k141_26_97 or k141_59_9 or k141_97_145.
- D-Serine [extracellular space] <-> D-Serine [periplasm]. D-serine transport via diffusion (extracellular to periplasm), encoded by k141_147_166 or k141_26_97 or k141_59_9 or k141_97_145.
- DTMP [extracellular space] <-> DTMP [periplasm]. DTMP transport via diffusion (extracellular to periplasm), encoded by k141_147_166 or k141_26_97 or k141_59_9 or k141_97_145.
- DUMP [extracellular space] <-> DUMP [periplasm]. DUMP transport via diffusion (extracellular to periplasm), encoded by k141_147_166 or k141_26_97 or k141_59_9 or k141_97_145.
- D-Xylonate [extracellular space] <-> D-Xylonate [periplasm]. D-xylonate transport via diffusion (extracellular), encoded by k141_147_166 or k141_59_9 or k141_97_145.
- D-Lactate [extracellular space] <-> D-Lactate [periplasm]. D-lactate transport via diffusion (extracellular to periplasm), encoded by k141_147_166 or k141_26_97 or k141_59_9 or k141_97_145.
- Ethanolamine [extracellular space] <-> Ethanolamine [periplasm]. Ethanolamine transport via diffusion (extracellular), encoded by k141_147_166 or k141_26_97 or k141_59_9 or k141_97_145.
- Ethanesulfonate [extracellular space] <-> Ethanesulfonate [periplasm]. Ethanesulfonate transport via diffusion (extracellular to periplasm), encoded by k141_147_166 or k141_26_97 or k141_59_9 or k141_97_145.
- Ethanol [extracellular space] <-> Ethanol [periplasm]. Ethanol transport via diffusion (extracellular to periplasm), encoded by k141_147_166 or k141_26_97 or k141_59_9 or k141_97_145.
- D-Fructose 6-phosphate [extracellular space] <-> D-Fructose 6-phosphate [periplasm]. Fructose 6-phosphate transport via diffusion (extracellular to periplasm), encoded by k141_147_166 or k141_26_97 or k141_59_9 or k141_97_145.
- Formaldehyde [extracellular space] <-> Formaldehyde [periplasm]. Formaldehyde transport via diffusion (extracellular to periplasm), encoded by k141_147_166 or k141_26_97 or k141_59_9 or k141_97_145.
- Fe2+ [extracellular space] <-> Fe2+ [periplasm]. Iron (II) transport via diffusion (extracellular to periplasm), encoded by k141_147_166 or k141_165_66 or k141_26_97 or k141_59_9 or k141_97_145.
- Iron (Fe3+) [extracellular space] <-> Iron (Fe3+) [periplasm]. Iron (III) transport via diffusion (extracellular to periplasm), encoded by k141_147_166 or k141_26_97 or k141_59_9 or k141_97_145.
- Formamide [extracellular space] <-> Formamide [periplasm]. Formamide transport via diffusion extracellular to periplasm, encoded by k141_147_166 or k141_26_97 or k141_59_9 or k141_97_145.
- Formate [extracellular space] <-> Formate [periplasm]. Formate transport via diffusion (extracellular to periplasm), encoded by k141_147_166 or k141_26_97 or k141_59_9 or k141_97_145.
- Fructoselysine [extracellular space] <-> Fructoselysine [periplasm]. Fructoselysine transporter via diffusion (extracellular), encoded by k141_147_166 or k141_26_97 or k141_59_9 or k141_97_145.
- D-Fructuronate [extracellular space] <-> D-Fructuronate [periplasm]. D-fructuronate transport via diffusion (extracellular), encoded by k141_147_166 or k141_26_97 or k141_59_9 or k141_97_145.
- D-Fructose [extracellular space] <-> D-Fructose [periplasm]. D-fructose transport via diffusion (extracellular to periplasm), encoded by k141_147_166 or k141_26_97 or k141_59_9 or k141_97_145.
- L-Fucose [extracellular space] <-> L-Fucose [periplasm]. L-fucose transport via diffusion (extracellular to periplasm), encoded by k141_147_166 or k141_26_97 or k141_59_9 or k141_97_145.
- Fumarate [extracellular space] <-> Fumarate [periplasm]. Fumarate transport via diffusion (extracellular to periplasm), encoded by k141_147_166 or k141_26_97 or k141_59_9 or k141_97_145.
- Fusidic acid [extracellular space] <-> Fusidic acid [periplasm]. Fusidic acid transport via diffusion (extracellular to periplasm), encoded by k141_147_166 or k141_26_97 or k141_59_9 or k141_97_145.
- D-Glucose 1-phosphate [extracellular space] <-> D-Glucose 1-phosphate [periplasm]. D-glucose 1-phosphate transport via diffusion, encoded by k141_147_166 or k141_26_97 or k141_59_9 or k141_97_145.
- Sn-Glycero-3-phosphocholine [extracellular space] <-> Sn-Glycero-3-phosphocholine [periplasm]. Glycero-3-phosphocholine transport via diffusion (extracellular to periplasm), encoded by k141_147_166 or k141_26_97 or k141_59_9 or k141_97_145.
- Sn-Glycero-3-phosphoethanolamine [extracellular space] <-> Sn-Glycero-3-phosphoethanolamine [periplasm]. Glycero-3-phosphoethanolamine transport via diffusion (extracellular to periplasm), encoded by k141_147_166 or k141_26_97 or k141_59_9 or k141_97_145.
- Glycerophosphoglycerol [extracellular space] <-> Glycerophosphoglycerol [periplasm]. Glycerophoglycerol transport via diffusion (extracellular to periplasm), encoded by k141_147_166 or k141_26_97 or k141_59_9 or k141_97_145.
- Sn-Glycero-3-phospho-1-inositol [extracellular space] <-> Sn-Glycero-3-phospho-1-inositol [periplasm]. Glycero-3-phospho-1-inositol transport via diffusion (extracellular to periplasm), encoded by k141_147_166 or k141_26_97 or k141_59_9 or k141_97_145.
- Glycerophosphoserine [extracellular space] <-> Glycerophosphoserine [periplasm]. Glycerophosphserine transport via diffusion (extracellular to periplasm), encoded by k141_147_166 or k141_26_97 or k141_59_9 or k141_97_145.
- D-Glucose 6-phosphate [extracellular space] <-> D-Glucose 6-phosphate [periplasm]. Glucose 6-phosphate transport via diffusion (extracellular to periplasm), encoded by k141_147_166 or k141_26_97 or k141_59_9 or k141_97_145.
- Alpha-D-Galactose 1-phosphate [extracellular space] <-> Alpha-D-Galactose 1-phosphate [periplasm]. D-galactose 1-phosphate transport via diffusion (extracellular to periplasm), encoded by k141_147_166 or k141_26_97 or k141_59_9 or k141_97_145.
- D Galactosamine C6H13NO5 [extracellular space] <-> D Galactosamine C6H13NO5 [periplasm]. D Galactosamine transport transport via diffusion extracellular to periplasm, encoded by k141_147_166 or k141_26_97 or k141_59_9 or k141_97_145.
- Beta D-Galactose [extracellular space] <-> Beta D-Galactose [periplasm]. Beta D-galactose transport via diffusion (extracellular to periplasm), encoded by k141_147_166 or k141_26_97 or k141_59_9 or k141_97_145.
- L-Galactonate [extracellular space] <-> L-Galactonate [periplasm]. L-galactonate transport via diffusion (extracellular to periplasm), encoded by k141_147_166 or k141_26_97 or k141_59_9 or k141_97_145.
- D-Galactonate [extracellular space] <-> D-Galactonate [periplasm]. D-galactonate transport via diffusion (extracellular to periplasm), encoded by k141_147_166 or k141_26_97 or k141_59_9 or k141_97_145.
- D-Galactarate [extracellular space] <-> D-Galactarate [periplasm]. D-galactarte transport via diffusion (extracellular to periplasm), encoded by k141_147_166 or k141_26_97 or k141_59_9 or k141_97_145.
- Galactitol [extracellular space] <-> Galactitol [periplasm]. Galactitol transport via diffusion (extracellular to periplasm), encoded by k141_147_166 or k141_26_97 or k141_59_9 or k141_97_145.
- D-Galacturonate [extracellular space] <-> D-Galacturonate [periplasm]. D-galacturonate transport via diffusion (extracellular to periplasm), encoded by k141_147_166 or k141_26_97 or k141_59_9 or k141_97_145.
- D-Galactose [extracellular space] <-> D-Galactose [periplasm]. D-galactose transport via diffusion (extracellular to periplasm), encoded by k141_147_166 or k141_26_97 or k141_59_9 or k141_97_145.
- D-Glucosamine 6-phosphate [extracellular space] <-> D-Glucosamine 6-phosphate [periplasm]. D-glucosamine 6-phosphate transport via diffusion (extracellular to periplasm), encoded by k141_147_166 or k141_26_97 or k141_59_9 or k141_97_145.
- D-Glucosamine [extracellular space] <-> D-Glucosamine [periplasm]. D-glucosamine transport via diffusion (extracellular to periplasm), encoded by k141_147_166 or k141_26_97 or k141_59_9 or k141_97_145.
- Gamma-butyrobetaine [extracellular space] <-> Gamma-butyrobetaine [periplasm]. Gamma-butyrobetaine transport via diffusion (extracellular to periplasm), encoded by k141_147_166 or k141_26_97 or k141_59_9 or k141_97_145.
- GDP [extracellular space] <-> GDP [periplasm]. GDP transport via diffusion (extracellular to periplasm), encoded by k141_147_166 or k141_26_97 or k141_59_9 or k141_97_145.
- D-Gluconate [extracellular space] <-> D-Gluconate [periplasm]. D-gluconate transport via diffusion (extracellular to periplasm), encoded by k141_147_166 or k141_26_97 or k141_59_9 or k141_97_145.
- D-Glucarate [extracellular space] <-> D-Glucarate [periplasm]. D-glucarate transport via diffusion (extracellular to periplasm), encoded by k141_147_166 or k141_26_97 or k141_59_9 or k141_97_145.
- D-Glucuronate 1-phosphate [extracellular space] <-> D-Glucuronate 1-phosphate [periplasm]. D-glucuronate 1-phosphate transport via diffusion (extracellular to periplasm), encoded by k141_147_166 or k141_26_97 or k141_59_9 or k141_97_145.
- D-Glucuronate [extracellular space] <-> D-Glucuronate [periplasm]. D-glucuronat transport via diffusion (extracellular to periplasm), encoded by k141_147_166 or k141_26_97 or k141_59_9 or k141_97_145.
- D-Glucose [extracellular space] <-> D-Glucose [periplasm]. Glucose transport via diffusion (extracellular to periplasm), encoded by k141_147_166 or k141_26_97 or k141_59_9 or k141_97_145.
- L-Glutamine [extracellular space] <-> L-Glutamine [periplasm]. L-glutamine transport via diffusion (extracellular to periplasm), encoded by k141_147_166 or k141_26_97 or k141_59_9 or k141_97_145.